One subsystem of E. coli iJR904 (bioasp/meneco-pp), a genome-scale metabolic model of an organism or community that the file does not name: 4 reactions.
The model file names no subsystems; reactions are grouped by the subsystem or pathway that their identifiers have in BiGG, VMH, KEGG or MetaCyc, so a group may be only a fragment of its pathway.

- ATP C10H12N5O13P3 + glu-L + Ammonium -> ADP C10H12N5O10P2 + H+ + Phosphate + gln-L in the cytosol. Glutamine synthetase (EC 6.3.1.2), no gene assigned.
- 2-Oxoglutarate + gln-L + H+ + Nicotinamide adenine dinucleotide phosphate - reduced -> Nicotinamide adenine dinucleotide phosphate + 2 glu-L in the cytosol. Glutamate synthase (NADPH) (EC 1.4.1.13), no gene assigned.
- glu-L + H+ -> CO2 + 4-Aminobutanoate in the cytosol. Glutamate Decarboxylase (EC 4.1.1.15), no gene assigned.
- glu-L + H2O + Nicotinamide adenine dinucleotide phosphate <-> H+ + 2-Oxoglutarate + Nicotinamide adenine dinucleotide phosphate - reduced + Ammonium in the cytosol. Glutamate dehydrogenase (NADP) (EC 1.4.1.13, 1.4.1.3, 1.4.1.4), no gene assigned.

Subsystem: Glutamate metabolism